iOSDD (erolkavvas/iEK1011_materials): Glycolysis
Organism: Mycobacterium tuberculosis H37Rv
21 reactions and 33 genes.

- D-Glycerate 2-phosphate <-> H2O + Phosphoenolpyruvate in the cytosol. Enolase (EC 4.2.1.11), encoded by eno [Rv1023].
- H+ + ADP C10H12N5O10P2 + Phosphoenolpyruvate -> ATP C10H12N5O13P3 + Pyruvate in the cytosol. Pyruvate kinase (EC 2.7.1.40), encoded by pykA [Rv1617].
- Nicotinamide adenine dinucleotide + lac-L <-> H+ + Nicotinamide adenine dinucleotide - reduced + Pyruvate in the cytosol. L-lactate dehydrogenase (EC 1.1.1.27), encoded by Rv0694.
- Coenzyme A + Nicotinamide adenine dinucleotide + Pyruvate -> Acetyl-CoA + Nicotinamide adenine dinucleotide - reduced + CO2 in the cytosol. Pyruvate dehydrogenase (EC 1.2.1, 1.2.1.51, 1.2.4.1), encoded by aceE [Rv2241] and (lpdC [Rv0462] or Rv0843) and dlaT [Rv2215].
- Coenzyme A + S-Acetyldihydrolipoamide <-> Acetyl-CoA + Dihydrolipoamide C8H17NOS2 in the cytosol. Pyruvate dehydrogenase (dihydrolipoamide) reversible (EC 2.3.1.12, 2.3.1.168), encoded by bkdC [Rv2495c].
- H+ + Pyruvate + Lipoamide C8H15NOS2 -> CO2 + S-Acetyldihydrolipoamide in the cytosol. Pyruvate dehydrogenase (lipoamide) (EC 1.2.4.1), encoded by (lpdC [Rv0462] or Rv0843) or (bkdB [Rv2496c] and bkdA [Rv2497c]).
- H+ + Pyruvate -> Acetaldehyde + CO2 in the cytosol. Pyruvate decarboxylase (EC 4.1.1.1), encoded by adhE1 [Rv0162c].
- H2O + Acetaldehyde + Nicotinamide adenine dinucleotide -> 2 H+ + Acetate + Nicotinamide adenine dinucleotide - reduced in the cytosol. Aldehyde dehydrogenase (acetaldehyde, NAD) (EC 1.2.1.3, 1.2.1.5), encoded by (aldA [Rv0768] and pcd [Rv3293]) or Rv0147 or Rv0458.
- ATP C10H12N5O13P3 + Acetate + Coenzyme A -> AMP C10H12N5O7P + Diphosphate + Acetyl-CoA in the cytosol. Acetyl-CoA synthetase (EC 6.2.1.1), encoded by acs [Rv3667].
- 3 (2,3-Dihydroxybenzoyl)adenylate + 3 L-seryl-AMP -> 6 AMP C10H12N5O7P + 9 H+ + Enterochelin in the cytosol. Enterochelin synthase, encoded by gpm2 [Rv3214].
- ATP C10H12N5O13P3 + glc-D -> H+ + ADP C10H12N5O10P2 + D-Glucose 6-phosphate in the cytosol. Hexokinase (D-glucose:ATP) (EC 2.7.1.1, 2.7.1.2), encoded by Rv0650.
- D-Glucose 6-phosphate <-> D-Fructose 6-phosphate in the cytosol. Glucose-6-phosphate isomerase (EC 5.3.1.9), encoded by pgi [Rv0946c].
- ATP C10H12N5O13P3 + D-Fructose 6-phosphate -> H+ + ADP C10H12N5O10P2 + D-Fructose 1,6-bisphosphate in the cytosol. Phosphofructokinase (EC 2.7.1.11), encoded by pfkB [Rv2029c] and pfkA [Rv3010c].
- D-Fructose 1,6-bisphosphate <-> Glyceraldehyde 3-phosphate + Dihydroxyacetone phosphate in the cytosol. Fructose-bisphosphate aldolase (EC 4.1.2.13), encoded by fba [Rv0363c].
- Dihydroxyacetone phosphate <-> Glyceraldehyde 3-phosphate in the cytosol. Triose-phosphate isomerase (EC 5.3.1.1), encoded by tpi [Rv1438].
- Phosphate + Nicotinamide adenine dinucleotide + Glyceraldehyde 3-phosphate <-> H+ + Nicotinamide adenine dinucleotide - reduced + 3-Phospho-D-glyceroyl phosphate in the cytosol. Glyceraldehyde-3-phosphate dehydrogenase (EC 1.2.1.12, 1.2.1.59), encoded by gap [Rv1436].
- ATP C10H12N5O13P3 + 3-Phospho-D-glycerate <-> ADP C10H12N5O10P2 + 3-Phospho-D-glyceroyl phosphate in the cytosol. Phosphoglycerate kinase (EC 2.7.2.3), encoded by pgk [Rv1437].
- H2O + D-Fructose 1,6-bisphosphate -> Phosphate + D-Fructose 6-phosphate in the cytosol. Fructose-bisphosphatase (EC 3.1.3.11), encoded by glpX [Rv1099c] or cysQ [Rv2131c].
- D-Glucose 1-phosphate <-> D-Glucose 6-phosphate in the cytosol. Phosphoglucomutase (EC 5.4.2.2, 5.4.2.5, 5.4.2.8), encoded by pgmA [Rv3068c] or Rv3400.
- Phosphate + glc-D <-> H2O + D-Glucose 6-phosphate in the cytosol. PPGKr, encoded by ppgK [Rv2702].
- D-Glycerate 2-phosphate <-> 3-Phospho-D-glycerate in the cytosol. Phosphoglycerate mutase (EC 5.4.2.1, 5.4.2.11, 5.4.2.12), encoded by gpm1 [Rv0489] or gpgP [Rv2419c] or Rv2135c.